Lactobacillus rhamnosus strain Lrh30 (Tjmoutinho/Lactobacillus): Naphthalene degradation
Organism: Lacticaseibacillus rhamnosus
7 reactions and 3 genes.
The model file names no subsystems; reactions are grouped by the subsystem or pathway that their identifiers have in BiGG, VMH, KEGG or MetaCyc, so a group may be only a fragment of its pathway.

1. rxn04723, EC 1.2.1.-
   H2O + NAD + 3-Methylsalicylaldehyde ⇌ NADH + 2 H+ + 3-Methylsalicylate  (cytosol)
   Genes: 47715_._156_._peg_._1986

2. (2-naphthyl)methanol:NAD+ oxidoreductase, EC 1.1.1.1
   NAD + (2-Naphthyl)methanol ⇌ NADH + H+ + 2-Naphthaldehyde  (cytosol)
   Genes: 47715_._156_._peg_._2687 or 47715_._156_._peg_._2717

3. rxn04737, EC 1.2.1.-
   H2O + NAD + 2-Naphthaldehyde ⇌ NADH + 2 H+ + 2-Naphthoic acid  (cytosol)
   Genes: 47715_._156_._peg_._1986

4. salicylaldehyde:NAD+ oxidoreductase, EC 1.2.1.-, 1.2.1.65
   H2O + NAD + Salicylaldehyde ⇌ NADH + 2 H+ + SALC  (cytosol)
   Genes: 47715_._156_._peg_._1986

5. 1-hydroxymethylnaphthalene:NAD+ oxidoreductase, EC 1.1.1.1
   NAD + 1-Naphthalenemethanol ⇌ NADH + H+ + 1-Naphthaldehyde  (cytosol)
   Genes: 47715_._156_._peg_._2687 or 47715_._156_._peg_._2717

6. rxn04727, EC 1.2.1.-
   H2O + NAD + 1-Naphthaldehyde ⇌ NADH + 2 H+ + 1-Naphthoic acid  (cytosol)
   Genes: 47715_._156_._peg_._1986

7. rxn04744, EC 1.2.1.-
   H2O + NAD + 4-Hydroxymethylsalicylaldehyde ⇌ NADH + 2 H+ + 4-Hydroxymethylsalicylate  (cytosol)
   Genes: 47715_._156_._peg_._1986